One subsystem of Model Exported from COBRA Toolbox (emilpaulitz/PCM), a genome-scale metabolic model of Arabidopsis thaliana: 3 reactions and 1 gene.

reaction | equation | compartment | EC | gene rule | PMID
L-Leucine:2-oxoglutarate aminotransferase | alpha-Ketoglutarate, 2-Oxoglutarate + L-Leucine ⇌ Glutamate + 4-Methyl-2-oxopentanoate | chloroplast | 2.6.1.42 | lcl_VAHF01000006.1_prot_TXG59983.1_769 | -
L-Valine:2-oxoglutarate aminotransferase | alpha-Ketoglutarate, 2-Oxoglutarate + L-Valine ⇌ Glutamate + 3-Methyl-2-oxobutanoate | chloroplast | 2.6.1.42 | lcl_VAHF01000006.1_prot_TXG59983.1_769 | -
L-Isoleucine:2-oxoglutarate aminotransferase | alpha-Ketoglutarate, 2-Oxoglutarate + H+, proton + L-Isoleucine ⇌ Glutamate + (S)-3-Methyl-2-oxopentanoic acid | chloroplast | 2.6.1.42 | lcl_VAHF01000006.1_prot_TXG59983.1_769 | -

Subsystem: Valine, leucine and isoleucine degradation